RA5 (SystemsBioinformatics/pub-data): Steroid degradation
Organism: Pseudomonas putida KT2440
10 reactions and 24 genes.

1. Cholesterol:oxygen oxidoreductase (R01459), EC 1.1.3.6
   Oxygen + Cholesterol <=> Hydrogen peroxide + Cholest-4-en-3-one  (system)
   Genes: PP_5122

2. cholest-4-en-3-one,NADH:oxygen oxidoreductase [(25S)-3-oxocholest-4-en-26-oate forming] (R11357), EC 1.14.13.141
   3 NADH + 3 Oxygen + 3 H+ + Cholest-4-en-3-one <=> 4 H2O + 3 NAD+ + Delta4-Dafachronic acid  (system)
   Genes: PP_1950

3. cholest-4-en-3-one,NADPH:oxygen oxidoreductase [(25R)-3-oxocholest-4-en-26-oate forming] (R11361), EC 1.14.13.221
   3 NADPH + 3 Oxygen + 3 H+ + Cholest-4-en-3-one <=> 4 H2O + 3 NADP+ + (25R)-3-Oxocholest-4-en-26-oate  (system)
   Genes: PP_1950

4. 3-hydroxy-9,10-secoandrosta-1,3,5(10)-triene-9,17-dione,FMNH2:oxygen oxidoreductase (R09819), EC 1.14.14.12
   Oxygen + Reduced FMN + 3-Hydroxy-9,10-secoandrosta-1,3,5(10)-triene-9,17-dione <=> H2O + FMN + 3,4-Dihydroxy-9,10-secoandrosta-1,3,5(10)-triene-9,17-dione  (system)
   Genes: PP_0223 or PP_2697 or PP_3643 or PP_3647

5. 4,5:9,10-diseco-3-hydroxy-5,9,17-trioxoandrosta-1(10),2-diene-4-oate hydrolase ( (2Z,4Z)-2-hydroxyhexa-2,4-dienoate-forming) (R09883), EC 3.7.1.17
   H2O + 3-Hydroxy-5,9,17-trioxo-4,5:9,10-disecoandrosta-1(10),2-dien-4-oate => 3-[(3aS,4S,7aS)-7a-Methyl-1,5-dioxo-octahydro-1H-inden-4-yl]propanoate + (2Z,4Z)-2-Hydroxyhexa-2,4-dienoate  (system)
   Genes: PP_0553 or PP_2201

6. 3-[(3aS,4S,7aS)-7a-methyl-1,5-dioxo-octahydro-1H-inden-4-yl]propanoate:CoA ligase (AMP-forming) (R10769), EC 6.2.1.41
   ATP + CoA + 3-[(3aS,4S,7aS)-7a-Methyl-1,5-dioxo-octahydro-1H-inden-4-yl]propanoate <=> Diphosphate + AMP + 3-[(3aS,4S,7aS)-7a-Methyl-1,5-dioxo-octahydro-1H-inden-4-yl]propanoyl-CoA  (system)
   Genes: PP_4243 or PP_2038 or PP_4549 or PP_4550 or PP_3458 or PP_3553 or PP_2795 or PP_4063

7. androstenedione:acceptor Delta1-oxidoreductase (R09884), EC 1.3.99.4
   Acceptor + Androstenedione <=> Reduced acceptor + Androsta-1,4-diene-3,17-dione  (system)
   Genes: PP_2600 or PP_2607 or PP_2605

8. androsta-1,4-diene-3,17-dione,NADH:oxygen oxidoreductase (9alpha-hydroxylating) (R09860), EC 1.14.13.142
   NADH + Oxygen + H+ + Androsta-1,4-diene-3,17-dione <=> H2O + NAD+ + 9alpha-Hydroxyandrosta-1,4-diene-3,17-dione  (system)
   Genes: PP_1163 or PP_0316 or PP_0808

9. epiandrosterone:NAD+ oxidoreductase (R09956), EC 1.1.1.51
   NAD+ + Epiandrosterone <=> NADH + H+ + 5alpha-Androstane-3,17-dione  (system)
   Genes: PP_2002 or PP_2214

10. dehydroepiandrosterone:NAD+ oxidoreductase (R09957), EC 1.1.1.51
   NAD+ + Dehydroepiandrosterone <=> NADH + H+ + 5-Androstene-3,17-dione  (system)
   Genes: PP_2002 or PP_2214

Genes: PP_5122, PP_0223, PP_2697, PP_3643, PP_3647, PP_1163, PP_0316, PP_0808, PP_0553, PP_2201, PP_2600, PP_2607, PP_2605, PP_2002, PP_2214, PP_4243, PP_2038, PP_4549, PP_4550, PP_3458, PP_3553, PP_2795, PP_4063, PP_1950